One subsystem of Model Exported from COBRA Toolbox (emilpaulitz/PCM), a genome-scale metabolic model of an organism or community that the file does not name: 15 reactions and 24 genes.

reaction | equation | compartment | EC | gene rule | PMID
L-arogenate:NADP+ oxidoreductase | NADP+ + Arogenate → NADPH + CO2, carbon dioxide + L-Tyrosine | chloroplast | 1.3.1.78 | LOC125190668 or LOC125192354 | -
prephenate hydro-lyase (decarboxylating; phenylpyruvate-forming) | H+, proton + Prephenate ⇌ H2O, water + CO2, carbon dioxide + Phenylpyruvate | chloroplast | 4.2.1.91, 4.2.1.51 | LOC125196937 or LOC125210805 or LOC125215577 | -
chorismate pyruvate-lyase (amino-accepting; anthranilate-forming) | Ammonia + Chorismate ⇌ H2O, water + Pyruvate + H+, proton + Anthranilate | chloroplast | 4.1.3.27 | LOC125191967 or LOC125200787 or LOC125218996 or LOC125224045 | -
(1S,2R)-1-C-(indol-3-yl)glycerol 3-phosphate D-glyceraldehyde-3-phosphate-lyase | Indoleglycerol phosphate ⇌ 2 H+, proton + Glyceraldehyde 3-phosphate + Indole | chloroplast | 4.2.1.20, 4.1.2.8 | (At3g54640 and lcl_NC_062970.1_prot_XP_047949971.1_4204) or (At3g54640 and lcl_NC_062970.1_prot_XP_047949971.1_4204) | -
N-(5-Phospho-beta-D-ribosyl)anthranilate ketol-isomerase | 3 H+, proton + N-(5-Phospho-D-ribosyl)anthranilate → 1-(2-Carboxyphenylamino)-1-deoxy-D-ribulose 5-phosphate | chloroplast | 5.3.1.24 | LOC125201734 | -
1-(2-Carboxyphenylamino)-1-deoxy-D-ribulose-5-phosphate carboxy-lyase(cyclizing) | 1-(2-Carboxyphenylamino)-1-deoxy-D-ribulose 5-phosphate → H2O, water + CO2, carbon dioxide + Indoleglycerol phosphate | chloroplast | 4.1.1.48 | LOC125201459 | -
L-serine hydro-lyase [adding 1-C-(indol-3-yl)glycerol 3-phosphate; L-tryptophan and glyceraldehyde-3-phosphate-forming] | Serine + Indoleglycerol phosphate → H2O, water + L-Tryptophan + 2 H+, proton + Glyceraldehyde 3-phosphate | chloroplast | 4.2.1.20 | (At3g54640 and lcl_NC_062970.1_prot_XP_047949971.1_4204) or (At3g54640 and lcl_NC_062970.1_prot_XP_047949971.1_4204) | -
AGN dehydratase | H+, proton + Arogenate → H2O, water + CO2, carbon dioxide + Phenylalanine | chloroplast | 4.2.1.91 | LOC125196937 or LOC125210805 or LOC125215577 | -
L-Phenylalanine:2-oxoglutarate aminotransferase | alpha-Ketoglutarate, 2-Oxoglutarate + Phenylalanine ⇌ Glutamate + Phenylpyruvate | chloroplast | 2.6.1.1, 2.6.1.9 | LOC125213417 or LOC125215801 or lcl_NC_062967.1_prot_XP_047973310.1_284 | -
L-arogenate:2-oxoglutarate aminotransferase | alpha-Ketoglutarate, 2-Oxoglutarate + Arogenate ⇌ Glutamate + Prephenate | chloroplast | 2.6.1.79 | - | -
Chorismate pyruvatemutase | Chorismate ⇌ Prephenate | chloroplast | 5.4.99.5 | LOC125219248 | -
L-arogenate hydro-lyase (decarboxylating; L-phenylalanine-forming) | H+, proton + Arogenate → H2O, water + CO2, carbon dioxide + Phenylalanine | chloroplast | 4.2.1.51, 4.2.1.91 | LOC125196937 or LOC125210805 or LOC125215577 | -
L-serine hydro-lyase (adding indole; L-tryptophan-forming) | Serine + Indole → H2O, water + L-Tryptophan | chloroplast | 4.2.1.20 | (At3g54640 and lcl_NC_062970.1_prot_XP_047949971.1_4204) or (At3g54640 and lcl_NC_062970.1_prot_XP_047949971.1_4204) | -
N-(5-Phospho-D-ribosyl)anthranilate:pyrophosphate phosphoribosyl-transferase | Diphosphate, Pyrophosphate + N-(5-Phospho-D-ribosyl)anthranilate ⇌ Anthranilate + 5-Phosphoribosyl 1-pyrophosphate | chloroplast | 2.4.2.18 | - | -
Chorismate pyruvate-lyase (amino-accepting) | Glutamine + Chorismate → Pyruvate + Glutamate + H+, proton + Anthranilate | chloroplast | 4.1.3.27 | (At1g24807 and At2g29690 and At3g55870 and (lcl_NC_062968.1_prot_XP_047976789.1_1849 or lcl_NC_062968.1_prot_XP_047983345.1_894)) or (lcl_NC_062968.1_prot_XP_047976789.1_1849 and At2g29690 and At3g55870 and (lcl_NC_062968.1_prot_XP_047976789.1_1849 or lcl_NC_062968.1_prot_XP_047983345.1_894)) or (At1g25220 and At2g29690 and At3g55870 and (lcl_NC_062968.1_prot_XP_047976789.1_1849 or lcl_NC_062968.1_prot_XP_047983345.1_894)) or (At1g24807 and At2g29690 and At5g05730 and (lcl_NC_062968.1_prot_XP_047976789.1_1849 or lcl_NC_062968.1_prot_XP_047983345.1_894)) or (lcl_NC_062968.1_prot_XP_047976789.1_1849 and At2g29690 and At5g05730 and (lcl_NC_062968.1_prot_XP_047976789.1_1849 or lcl_NC_062968.1_prot_XP_047983345.1_894)) or (At1g25220 and At2g29690 and At5g05730 and (lcl_NC_062968.1_prot_XP_047976789.1_1849 or lcl_NC_062968.1_prot_XP_047983345.1_894)) | -

Subsystem: Phenylalanine, tyrosine and tryptophan biosynthesis